One subsystem of R_bromii (behzadk/ParaGEM), a genome-scale metabolic model of an organism or community that the file does not name: 19 reactions and 24 genes.
The model file names no subsystems; reactions are grouped by the subsystem or pathway that their identifiers have in BiGG, VMH, KEGG or MetaCyc, so a group may be only a fragment of its pathway.

1. Enolase, EC 4.2.1.11
   D-Glycerate 2-phosphate ⇌ H2O + Phosphoenolpyruvate  (cytosol)
   Genes: ATCC27255_00623

2. Pyruvate kinase, EC 2.7.1.40
   ADP + H+ + Phosphoenolpyruvate → ATP + Pyruvate  (cytosol)
   Genes: ATCC27255_00915 or ATCC27255_01855

3. L-lactate dehydrogenase, EC 1.1.1.27
   L-Lactate + NAD+ ⇌ H+ + NADH + Pyruvate  (cytosol)
   Genes: ATCC27255_01031

4. Glucose 6 phosphate isomerase, EC 5.3.1.9
   Beta D glucose 6 phosphate ⇌ D-Fructose 6-phosphate  (cytosol)

5. Phosphofructokinase, EC 2.7.1.11
   ATP + D-Fructose 6-phosphate → ADP + D-Fructose 1,6-bisphosphate + H+  (cytosol)
   Genes: ATCC27255_00875 or ATCC27255_01561

6. Fructose-bisphosphate aldolase, EC 4.1.2.13
   D-Fructose 1,6-bisphosphate ⇌ Dihydroxyacetone phosphate + Glyceraldehyde 3-phosphate  (cytosol)
   Genes: ATCC27255_01508

7. Triose-phosphate isomerase, EC 5.3.1.1
   Dihydroxyacetone phosphate ⇌ Glyceraldehyde 3-phosphate  (cytosol)
   Genes: ATCC27255_01365

8. Glyceraldehyde-3-phosphate dehydrogenase, EC 1.2.1.59
   Glyceraldehyde 3-phosphate + NAD+ + Phosphate ⇌ 3-Phospho-D-glyceroyl phosphate + H+ + NADH  (cytosol)
   Genes: ATCC27255_01789

9. Phosphoglycerate kinase, EC 2.7.2.3
   3-Phospho-D-glycerate + ATP ⇌ 3-Phospho-D-glyceroyl phosphate + ADP  (cytosol)
   Genes: ATCC27255_01364

10. Fructose-bisphosphatase, EC 3.1.3.11
   D-Fructose 1,6-bisphosphate + H2O → D-Fructose 6-phosphate + Phosphate  (cytosol)
   Genes: ATCC27255_01753

11. Glucose-6-phosphate isomerase, EC 5.3.1.9
   D-Glucose 6-phosphate ⇌ D-Fructose 6-phosphate  (cytosol)
   Genes: ATCC27255_01253

12. Phosphoglycerate mutase, EC 5.4.2.12
   D-Glycerate 2-phosphate ⇌ 3-Phospho-D-glycerate  (cytosol)
   Genes: ATCC27255_00262 or ATCC27255_00364 or ATCC27255_01366

13. Glucose-6-phosphate phosphatase, EC 3.1.3.9
   D-Glucose 6-phosphate + H2O → D-Glucose + Phosphate  (cytosol)
   Genes: ATCC27255_01512

14. Hexokinase (D-glucose:ATP), EC 2.7.1.2
   ATP + D-Glucose → ADP + D-Glucose 6-phosphate + H+  (cytosol)
   Genes: ATCC27255_00798

15. 1,4-alpha-glucan branching enzyme (glycogen -> bglycogen), EC 2.4.1.18
   Glycogen → Branching glycogen  (cytosol)
   Genes: ATCC27255_01004 or ATCC27255_01788

16. Glycogen phosphorylase, EC 2.4.1.1
   Branching glycogen + Phosphate → D-Glucose 1-phosphate  (cytosol)
   Genes: ATCC27255_00833

17. Glucose-1-phosphate adenylyltransferase, EC 2.7.7.27
   ATP + D-Glucose 1-phosphate + H+ → ADPglucose + Diphosphate  (cytosol)
   Genes: ATCC27255_00265 or ATCC27255_01786 or ATCC27255_01787

18. Glycogen synthase (ADPGlc), EC 2.4.1.21
   ADPglucose → ADP + Glycogen + H+  (cytosol)
   Genes: ATCC27255_01785

19. Glycogen phosphorylase
   Glycogen + Phosphate → D-Glucose 1-phosphate  (cytosol)
   Genes: ATCC27255_00833 or ATCC27255_01004

Genes: ATCC27255_00623, ATCC27255_01508, ATCC27255_01753, ATCC27255_01512, ATCC27255_01789, ATCC27255_01004, ATCC27255_01788, ATCC27255_00833, ATCC27255_01785, ATCC27255_00265, ATCC27255_01786, ATCC27255_01787, ATCC27255_00798, ATCC27255_01031, ATCC27255_00875, ATCC27255_01561, ATCC27255_01253, ATCC27255_01364, ATCC27255_00262, ATCC27255_00364, ATCC27255_01366, ATCC27255_00915, ATCC27255_01855, ATCC27255_01365

Subsystem: Glycolysis / Gluconeogenesis